Pathway: Carotenoid biosynthesis - Listeria monocytogenes serotype 4b LL195
KEGG pathway lmog00906
Organism: Listeria monocytogenes serotype 4b LL195 (Prokaryotes > Bacteria > Bacilli > Listeria)
Projected from a reference pathway through KEGG orthologs, so not all of it need apply to this organism.
Class: Metabolism > Metabolism of terpenoids and polyketides

## Reactions
* 15-cis-Phytoene => all-trans-Phytofluene. 15-cis-Phytoene + Acceptor <=> all-trans-Phytofluene + Reduced acceptor (R09692, EC 1.3.99.28, 1.3.99.29, 1.3.99.31). Catalysed by phytoene desaturase: BN389_10310.
* all-trans-Phytofluene => all-trans-zeta-Carotene. all-trans-Phytofluene + Acceptor <=> all-trans-zeta-Carotene + Reduced acceptor (R04787, EC 1.3.99.28, 1.3.99.29, 1.3.99.31). Catalysed by phytoene desaturase: BN389_10310.
* all-trans-zeta-Carotene => all-trans-Neurosporene. all-trans-zeta-Carotene + Reduced acceptor + Oxygen <=> all-trans-Neurosporene + 2 H2O + Acceptor (R04798, EC 1.3.99.26, 1.3.99.28, 1.3.99.31). Catalysed by phytoene desaturase: BN389_10310.
* all-trans-Neurosporene => Lycopene. all-trans-Neurosporene + Reduced acceptor + Oxygen <=> Lycopene + Acceptor + 2 H2O (R04800, EC 1.3.99.26, 1.3.99.31). Catalysed by phytoene desaturase: BN389_10310.
